Porphyrin and chlorophyll metabolism in Clostridioides difficile BJ08
Subsystem of 1224745.3 (emmamglass/PATHGENN), a genome-scale metabolic model of Clostridioides difficile BJ08. It holds 40 reactions and 48 genes.
The model file names no subsystems; reactions are grouped by the subsystem or pathway that their identifiers have in BiGG, VMH, KEGG or MetaCyc, so a group may be only a fragment of its pathway.
Identifiers like cdf:CD630_34310 are KEGG genes, often of other species, which seem to stand in for this genome's matching genes.

1. threonine-phosphate synthase (rxn10609_c), EC 2.7.1.-, 2.7.1.177
   L-Threonine + ATP <-> L-Threonine phosphate + ADP + H+  (cytosol)
   Genes: cdf:CD630_34310

2. L-threonine-O-3-phosphate carboxy-lyase (rxn04385_c), EC 4.1.1.81
   L-Threonine phosphate + H+ -> CO2 + (R)-1-Aminopropan-2-yl phosphate  (cytosol)
   Genes: cdc:CD196_2533 or cdf:CD630_34320

3. Adenosylcobinamide-Phosphate Synthase (rxn24142_c), EC 6.3.1.10
   (R)-1-Aminopropan-2-yl phosphate + Adenosylcobyric acid + ATP <-> ADP + Phosphate + H+ + Adenosyl cobinamide phosphate  (cytosol)
   Genes: cdc:CD196_3209 or thv:ADU37_CDS17790

4. rxn04413 (rxn04413_c), EC 2.7.1.156
   Adenosyl cobinamide + GTP <-> Adenosyl cobinamide phosphate + GDP + H+  (cytosol)
   Genes: cdf:CD630_34380

5. Adenosyl cobinamide phosphate guanyltransferase (rxn03537_c), EC 2.7.7.62
   GTP + Adenosyl cobinamide phosphate <-> Adenosylcobinamide-GDP + PPi  (cytosol)
   Genes: cdf:CD630_34380 or nid:NPIRD3C_0475

6. Cobs (rxn19322_c), EC 2.7.8.26
   alpha-Ribazole + Adenosylcobinamide-GDP <-> Calomide + H+ + GMP  (cytosol)
   Genes: cdf:CD630_34370

7. Atp:Cob(I)Alamin Co-Beta-Adenosyltransferase (rxn08194_c), EC 2.5.1.17
   Cbl + ATP <-> Triphosphate + Calomide  (cytosol)
   Genes: cdc:CD196_1794

8. Adenosyl cobinamide kinase (rxn03536_c), EC 2.7.1.156
   Adenosyl cobinamide + ATP <-> Adenosyl cobinamide phosphate + ADP + H+  (cytosol)
   Genes: cdf:CD630_34380

9. Ferroxidase, Iron Ii:Oxygen Oxidoreductase (rxn31826_c), EC 1.16.3.1
   4 Fe2+ + O2 + 4 H+ <-> 4 fe3 + 2 H2O  (cytosol)
   Genes: cdf:CD630_28650 or saci:Sinac_7157 or tep:TepRe1_0133 or hcv:FTV88_2344

10. precorrin-6Y:NADP+ oxidoreductase (rxn03492_c), EC 1.3.1.54
   Precorrin 6B + NADP <-> Precorrin 6A + NADPH + H+  (cytosol)
   Genes: cdf:CD630_34230

11. (S)-4-Amino-5-oxopentanoate 4,5-aminomutase (rxn38136_c), EC 5.4.3.8
   L-Glutamate1-semialdehyde <-> 5-Aminolevulinate  (cytosol)
   Genes: ncn:BZZ01_15460

12. 5-Aminolevulinate hydro-lyase(adding 5-aminolevulinate and (rxn28081_c), EC 4.2.1.24
   2 5-Aminolevulinate -> Porphobilinogen + 2 H2O + H+  (cytosol)
   Genes: cdf:CD630_34190

13. (4-[2-carboxyethyl]-3-[carboxymethyl]pyrrol-2-yl)methyltransferase (hydrolysing) (rxn30743_c), EC 2.5.1.61, 4.3.1.8
   H2O + 4 Porphobilinogen -> 4 NH3 + Hydroxymethylbilane  (cytosol)
   Genes: cdc:CD196_3197

14. Hydroxymethylbilane hydro-lyase(cyclizing) (rxn31104_c), EC 4.2.1.75
   Hydroxymethylbilane <-> UroporphyrinogenIII + H2O  (cytosol)
   Genes: cdc:CD196_3196 or ial:IALB_0540

15. Uroporphyrinogen Methyltransferase (rxn35413_c), EC 2.1.1.107
   2 S-Adenosyl-L-methionine + UroporphyrinogenIII <-> Precorrin 2 + 2 S-Adenosyl-homocysteine + H+  (cytosol)
   Genes: cdc:CD196_3196

16. S-Adenosyl-L-Methionine:Cobalt-Precorrin-5B (C1)-Methyltransferase (rxn07587_c), EC 2.1.1.195
   S-Adenosyl-L-methionine + Cobalt-precorrin 5B <-> S-Adenosyl-homocysteine + Cobalt-precorrin 6 + H+  (cytosol)
   Genes: fpr:FP2_02770 or fpa:FPR_29210 or cdf:CD630_34290 or shi:Shel_21220 or pth:PTH_0951

17. S-adenosyl-L-methionine:precorrin-4 C11 methyltransferase (rxn03514_c), EC 2.1.1.133
   Precorrin 4 + S-Adenosyl-L-methionine <-> Precorrin 5 + S-Adenosyl-homocysteine + H+  (cytosol)
   Genes: cdf:CD630_34260

18. Precorrin-4 C11-Methyltransferase (rxn30072_c), EC 2.1.1.133
   Cobalt-precorrin 4 + S-Adenosyl-L-methionine <-> S-Adenosyl-homocysteine + Cobalt-precorrin 5  (cytosol)
   Genes: cdf:CD630_34260

19. S-Adenosyl-L-methionine:precorrin-3B C17-methyltransferase (rxn03513_c), EC 2.1.1.131
   Precorrin 3B + S-Adenosyl-L-methionine <-> Precorrin 4 + S-Adenosyl-homocysteine + 2 H+  (cytosol)
   Genes: cdc:CD196_3200 or fva:FV113G1_14560 or fgo:C4N16_00305

20. precorrin-3B C17-methyltransferase (rxn04047_c), EC 2.1.1.131
   Cobalt-precorrin 3 + S-Adenosyl-L-methionine <-> Cobalt-precorrin 4 + S-Adenosyl-homocysteine + H+  (cytosol)
   Genes: cdc:CD196_3200 or fva:FV113G1_14560 or fgo:C4N16_00305

21. Cobalt-Precorrin5A Hydrolase (rxn30256_c), EC 3.7.1.12
   Cobalt-precorrin 5 + H2O <-> H+ + Acetaldehyde + Cobalt-precorrin 5B  (cytosol)
   Genes: cdc:CD196_3201

22. precorrin-6A reductase (rxn04050_c), EC 1.3.1.54
   NADPH + 2 H+ + Cobalt-precorrin 6 <-> Cobalt-precorrin 6B + NADP  (cytosol)
   Genes: cdf:CD630_34230

23. S-Adenosyl-L-methionine:uroporphyrin-III C-methyltransferase (rxn02774_c), EC 1.3.1.76
   NAD + Precorrin 2 <-> NADH + 2 H+ + Sirohydrochlorin  (cytosol)
   Genes: cdc:CD196_3194

24. Sirohydrochlorin Ferrochelatase (rxn28987_c), EC 4.99.1.4
   Sirohydrochlorin + Fe2+ <-> Siroheme + 2 H+  (cytosol)
   Genes: cdc:CD196_3194

25. Anaerobic Cobalt Chelatase (rxn37661_c), EC 4.99.1.3
   Co2+ + Sirohydrochlorin <-> Cobalt-precorrin 2 + 2 H+  (cytosol)
   Genes: kal:KALB_1452 or cdf:CD630_34220

26. Uroporphyrinogen Iii Decarboxylase (rxn27432_c), EC 4.1.1.37
   4 H+ + UroporphyrinogenIII -> 4 CO2 + CoproporphyrinogenIII  (cytosol)
   Genes: cdc:CD196_1655

27. Coproporphyrinogen-Iii:S-Adenosyl-L-Methionine Oxidoreductase(Decarboxylating) (rxn32318_c), EC 1.3.98.3, 1.3.99.22
   CoproporphyrinogenIII + 2 S-Adenosyl-L-methionine <-> 2 5'-Deoxyadenosine + 2 CO2 + 2 L-Methionine + ProtoporphyrinogenIX  (cytosol)
   Genes: hhl:Halha_1844 or spoa:EQM13_11470 or roc:HF520_03170 or grl:LPB144_08830

28. protoporphyrinogen IX:menaquinone oxidoreductase (rxn16331_c), EC 1.3.5.3
   ProtoporphyrinogenIX + 3 mql7 <-> Protoporphyrin + 3 Menaquinol  (cytosol)
   Genes: cdf:CD630_16790 or mhaz:BHR79_08075

29. Magnesium-protoporphyrin IX chelatase (rxn38539_c), EC 6.6.1.1
   Mg + H2O + ATP + Protoporphyrin <-> Mg-protoporphyrin IX + ADP + Phosphate + 3 H+  (cytosol)
   Genes: cyb:CYB_0714

30. precorrin-8X methylmutase (rxn04052_c), EC 5.4.1.2, 5.4.99.60
   Cobalt-precorrin 8 <-> H+ + Cobyrinate  (cytosol)
   Genes: cdf:CD630_34300

31. Cobyrinate:L-Glutamine Amido-Ligase (Adp-Forming) (rxn06979_c), EC 6.3.5.11
   Cobyrinate + 2 H2O + 2 ATP + 2 L-Glutamine <-> 2 ADP + 2 Phosphate + 2 L-Glutamate + 2 H+ + Cob(II)yrinate diamide  (cytosol)
   Genes: cdc:CD196_3210

32. rxn06887 (rxn06887_c), EC 6.3.5.9
   Hydrogenobyrinate + 2 H2O + 2 ATP + 2 L-Glutamine <-> 2 ADP + 2 Phosphate + 2 L-Glutamate + 2 H+ + Hydrogenobyrinate diamide  (cytosol)
   Genes: cdc:CD196_3210

33. adenosylcobyric acid synthase (glutamine-hydrolysing) (rxn03540_c), EC 6.3.5.10
   Adenosyl cobyrinate diamide + 4 H2O + 4 ATP + 4 L-Glutamine <-> Adenosylcobyric acid + 4 ADP + 4 Phosphate + 4 L-Glutamate + 4 H+  (cytosol)
   Genes: cdf:CD630_34350

34. adenosylcobyric acid:(R)-1-aminopropan-2-ol ligase (ADP-forming) (rxn05054_c), EC 6.3.1.10
   1-Aminopropan-2-ol + ATP + Adenosylcobyric acid <-> ADP + Phosphate + H+ + Adenosyl cobinamide  (cytosol)
   Genes: cdc:CD196_3209 or thv:ADU37_CDS17790

35. Hydrogenobyrinic-Acid-A,C-Diamide:Cobalt Cobalt-Ligase (Adp-Forming) (rxn10476_c), EC 6.6.1.2
   Co2+ + Hydrogenobyrinate diamide + H2O + ATP <-> Cob(II)yrinate diamide + ADP + Phosphate + 5 H+  (cytosol)
   Genes: ruk:A4V00_03225

36. Precorrin 8X 11,12-methylmutase (rxn03512_c), EC 5.4.1.2, 5.4.99.61
   Precorrin 8 + 3 H+ <-> Hydrogenobyrinate  (cytosol)
   Genes: cdf:CD630_34300

37. RXN-10642 (rxn35415_c), EC 4.1.1.37
   UroporphyrinogenI + 4 H+ -> CoproporphyrinogenI + 4 CO2  (cytosol)
   Genes: cdc:CD196_1655

38. Atp-Dependent Ferredoxin:Protochlorophyllide-A 7,8-Oxidoreductase (rxn04160_c), EC 1.18.-.-, 1.3.7.7
   Protochlorophyllide + H2O + ATP + H+ <-> Chlorophyllide + ADP + Phosphate  (cytosol)
   Genes: mdi:METDI5870

39. CobT (rxn38087_c), EC 2.4.2.21
   Dimethylbenzimidazole + Nicotinate ribonucleotide <-> H+ + Niacin + alpha-Ribazole 5'-phosphate  (cytosol)
   Genes: cdf:CD630_34390

40. alpha-ribazole 5-phosphate phosphatase (rxn03150_c), EC 3.1.3.73
   alpha-Ribazole 5'-phosphate + H2O -> alpha-Ribazole + Phosphate  (cytosol)
   Genes: thep:DYI95_010310 or cdc:CD196_3212